Organism: Saccharomyces cerevisiae S288C
Source: YMDB

Reactions of these enzymes among the pathway's metabolites:
1. PA(12:0/16:1(9Z)) + Hydrogen Ion + Cytidine triphosphate => Pyrophosphate + CDP-DG(12:0/16:1(9Z)); enzyme: Phosphatidate cytidylyltransferase (CDS1), Phosphatidate cytidylyltransferase, mitochondrial (TAM41)
2. CDP-DG(12:0/16:1(9Z)) + Glycerol 3-phosphate => PGP(16:0/16:0) + Hydrogen Ion + Cytidine monophosphate; enzyme: CDP-diacylglycerol--glycerol-3-phosphate 3-phosphatidyltransferase (PGS1)
3. PGP(16:0/16:0) + water => phosphate + PG(16:0/16:0); enzyme: Phosphatidylglycerophosphatase GEP4, mitochondrial (GEP4)
4. PG(16:0/16:0) + CDP-DG(16:1(9Z)/24:1(9Z)) => Cytidine monophosphate + Hydrogen Ion + CL(12:0/16:1(9Z)/16:1(9Z)/24:1(9Z)); enzyme: Cardiolipin synthase (CRD1)
5. CL(12:0/16:1(9Z)/16:1(9Z)/24:1(9Z)) => 1-MLCL(0:0/12:0/16:1(9Z)/16:1(9Z)); enzyme: Cld1p (N1P9W4)
6. 2-MLCL(12:0/16:1(9Z)/16:1(9Z)/0:0) => CL(12:0/16:1(9Z)/16:1(9Z)/24:1(9Z)); enzyme: Taz1p (N1NWI7)

Proteins:
Probable 1-acyl-sn-glycerol-3-phosphate acyltransferase (SLC1, YDL052C, P33333); Glycerol-3-phosphate O-acyltransferase 1 (GPT1, YBL011W, P32784); Glycerol-3-phosphate O-acyltransferase 2 (GPT2, YKR067W, P36148); Lysophospholipid acyltransferase (ALE1, YOR175C, Q08548); CDP-diacylglycerol--glycerol-3-phosphate 3-phosphatidyltransferase (PGS1, YCL004W, P25578); Phosphatidate cytidylyltransferase (CDS1, YBR029C, P38221); Cardiolipin synthase (CRD1, YDL142C, Q07560); Lipase 5 (TGL5, YOR081C, Q12043); Lipase 4 (TGL4, YKR089C, P36165); Phosphatidylglycerophosphatase GEP4, mitochondrial (GEP4, YHR100C, P38812); Taz1p (N1NWI7); Cld1p (N1P9W4); Mitochondrial distribution and morphology protein 35 (MDM35, YKL053C-A, O60200); Mitochondrial distribution and morphology protein 10 (MDM10, YAL010C, P18409); Maintenance of mitochondrial morphology protein 1 (MMM1, YLL006W, P41800); Mitochondrial distribution and morphology protein 34 (MDM34, YGL219C, P53083); Phosphatidate cytidylyltransferase, mitochondrial (TAM41, YGR046W, P53230); Protein UPS1, mitochondrial (UPS1, YLR193C, Q05776); Lysophosphatidic acid:oleoyl-CoA acyltransferase 1 (LOA1, YPR139C, Q06508); Mitochondrial distribution and morphology protein 12 (MDM12, YOL009C, Q92328)

Metabolites:
Coenzyme A; Glycerol 3-phosphate; Pyrophosphate; LPA(16:0/0:0); Cytidine triphosphate; Palmityl-CoA; Dihydroxyacetone phosphate; Cytidine monophosphate; NADPH; NADP; hexadec-2-enoyl-CoA; palmitoyl-CoA; hydron; water; phosphate; PA(12:0/16:1(9Z)); PA(16:0/16:1(9Z)); CL(12:0/16:1(9Z)/16:1(9Z)/24:1(9Z)); 1-MLCL(0:0/12:0/16:1(9Z)/16:1(9Z)); 2-MLCL(12:0/16:1(9Z)/16:1(9Z)/0:0); CDP-DG(12:0/16:1(9Z)); CDP-DG(16:1(9Z)/24:1(9Z)); PGP(16:0/16:0); PG(16:0/16:0); Glycerone phosphate

Pathway: Cardiolipin Biosynthesis CL(12:0/16:1(9Z)/16:1(9Z)/24:1(9Z)) (PW007436)